# 2-Acyl-sn-glycero-3-phosphoethanolamine (N-C14:0) metabolism (SMP0697639)

Organism: Citrobacter amalonaticus Y19
Category: Metabolite Pathway / Metabolic
Propagated by homology from SMP0653515

## Description
The metabolism of 1-Acyl-sn-glycero-3-phosphoethanolamine compounds represents a tightly coordinated sequence of biosynthetic and degradative processes that connect lipid metabolism with central carbon pathways such as glycolysis. The pathway typically begins with the formation of glycerol 3-phosphate, generated through the NADPH-dependent reduction of dihydroxyacetone phosphate (DHAP) by glycerol-3-phosphate dehydrogenase, linking the lipid pathway to glycolytic intermediates. This glycerol 3-phosphate then serves as a foundational scaffold for phospholipid biosynthesis. In the first acylation step, glycerol-3-phosphate acyltransferase transfers an acyl group from a corresponding acyl-CoA (such as lauroyl-, myristoyl-, or palmitoyl-CoA) to the sn-1 position, producing a lysophosphatidic acid (LysoPA) species. A second acyl chain, typically unsaturated, is added at the sn-2 position by 1-acylglycerol-3-phosphate O-acyltransferase, forming a fully acylated phosphatidic acid (PA). This PA is then activated by CDP-diglyceride synthetase using cytidine triphosphate (CTP) to yield CDP-diacylglycerol (CDP-DG), a key intermediate in the biosynthesis of phospholipids. Through the action of phosphatidylserine synthase, L-serine is incorporated to form phosphatidylserine (PS), which is subsequently decarboxylated by phosphatidylserine decarboxylase to produce phosphatidylethanolamine (PE). This PE can then undergo N-acylation of its ethanolamine headgroup, catalyzed by phospholipase A1, which transfers an additional acyl group (often saturated) from an acyl-CoA to form 1-Acyl-sn-glycero-3-phosphoethanolamine (N-acyl-PE). At this point, the N-acyl-PE molecule may function as a membrane-associated signaling or structural lipid. However, it can also be routed back into central metabolism. Glycerophosphoryl diester phosphodiesterase hydrolyzes the compound to yield 1-acyl-sn-glycerol 3-phosphate, ethanolamine, and a proton. The liberated ethanolamine is further catabolized by ethanolamine ammonia-lyase, which converts it into acetaldehyde and ammonia. Acetaldehyde is then oxidized by acetaldehyde dehydrogenase in the presence of NAD⁺ and Coenzyme A to form acetyl-CoA, a core metabolic intermediate that feeds directly into the TCA cycle or glycolysis via the acetyl-CoA.